Hyphomicrobium-nitrativorans (paromita98/RECONSTRUCTION-OF-GENOME-SCALE-METABOLIC-MODEL): oleate biosynthesis I (plants)
Organism: Hyphomicrobium nitrativorans
39 reactions and 3 genes.

1. Butanoate:CoA ligase (AMP-forming) (rxn00873_c0), EC 6.2.1.3
   ATP + CoA + Butyrate → H+ + AMP + PPi + Butyryl-CoA  (cytosol)
   Genes: NC_022997_1_2398659_2400329

2. Palmitate:CoA ligase (AMP-forming) (rxn00947_c0), EC 6.2.1.3
   ATP + CoA + Palmitate → H+ + AMP + PPi + Palmitoyl-CoA  (cytosol)
   Genes: NC_022997_1_2398659_2400329

3. FACOAL140(ISO) (rxn05247_c0), EC 6.2.1.3
   ATP + CoA + fa1 → AMP + PPi + fa1coa  (cytosol)
   Genes: NC_022997_1_2398659_2400329

4. FACOAL150(anteiso) (rxn05248_c0), EC 6.2.1.3
   ATP + CoA + fa4 → AMP + PPi + fa4coa  (cytosol)
   Genes: NC_022997_1_2398659_2400329

5. FACOAL150(ISO) (rxn05249_c0), EC 6.2.1.3
   ATP + CoA + fa3 → AMP + PPi + fa3coa  (cytosol)
   Genes: NC_022997_1_2398659_2400329

6. FACOAL160(ISO) (rxn05250_c0), EC 6.2.1.3
   ATP + CoA + fa6 → AMP + PPi + fa6coa  (cytosol)
   Genes: NC_022997_1_2398659_2400329

7. FACOAL170(anteiso) (rxn05251_c0), EC 6.2.1.3
   ATP + CoA + fa12 → AMP + PPi + fa12coa  (cytosol)
   Genes: NC_022997_1_2398659_2400329

8. FACOAL170(ISO) (rxn05252_c0), EC 6.2.1.3
   ATP + CoA + fa11 → AMP + PPi + fa11coa  (cytosol)
   Genes: NC_022997_1_2398659_2400329

9. Dodecanoyl-[acyl-carrier-protein] hydrolase (rxn06556_c0), EC 3.1.2.21
   H2O + Dodecanoyl-ACP → H+ + ACP + ddca  (cytosol)
   Genes: NC_022997_1_1657928_1660060 or NC_022997_1_739528_737252

10. acyl-coenzyme A ligase (rxn09452_c0), EC 6.2.1.3
   ATP + CoA + ddca → H+ + AMP + PPi + Lauroyl-CoA  (cytosol)
   Genes: NC_022997_1_2398659_2400329

11. fatty-acyl-ACP hydrolase (rxn08433_c0), EC 3.1.2.14
   H2O + Decanoyl-ACP → H+ + ACP + Decanoate  (cytosol)

12. fatty-acid--CoA ligase (decanoate), peroxisomal (rxn09453_c0), EC 6.2.1.3
   ATP + CoA + Decanoate → H+ + AMP + PPi + Decanoyl-CoA  (cytosol)
   Genes: NC_022997_1_2398659_2400329

13. fatty-acyl-ACP hydrolase (rxn08434_c0), EC 3.1.2.14
   H2O + Myristoyl-ACP → H+ + ACP + Myristic acid  (cytosol)

14. acyl-coenzyme A ligase (rxn05736_c0), EC 6.2.1.3
   ATP + CoA + Myristic acid → H+ + AMP + PPi + Myristoyl-CoA  (cytosol)
   Genes: NC_022997_1_2398659_2400329

15. fatty-acyl-ACP hydrolase (rxn08438_c0), EC 3.1.2.14
   H2O + Octanoyl-ACP → H+ + ACP + octanoate  (cytosol)

16. octanoyl-CoA ligase (rxn09444_c0), EC 6.2.1.3
   ATP + CoA + octanoate → H+ + AMP + PPi + Octanoyl-CoA  (cytosol)
   Genes: NC_022997_1_2398659_2400329

17. fatty-acid-CoA ligase (decanoate transport via vectoral Co-A coupling) (rxn08448_c0), EC 6.2.1.3
   ATP [cytosol] + CoA [cytosol] + H+ [extracellular space] + Decanoate [extracellular space] → 2 H+ [cytosol] + AMP [cytosol] + PPi [cytosol] + Decanoyl-CoA [cytosol]
   Genes: NC_022997_1_2398659_2400329

18. fatty-acid-CoA ligase (dodecanoate transport via vectoral Co-A coupling) (rxn08449_c0), EC 6.2.1.3
   ATP [cytosol] + CoA [cytosol] + H+ [extracellular space] + ddca [extracellular space] → 2 H+ [cytosol] + AMP [cytosol] + PPi [cytosol] + Lauroyl-CoA [cytosol]
   Genes: NC_022997_1_2398659_2400329

19. fatty-acid-CoA ligase (tetradecanoate transport via vectoral Co-A coupling) (rxn08450_c0), EC 6.2.1.3
   ATP [cytosol] + CoA [cytosol] + H+ [extracellular space] + Myristic acid [extracellular space] → 2 H+ [cytosol] + AMP [cytosol] + PPi [cytosol] + Myristoyl-CoA [cytosol]
   Genes: NC_022997_1_2398659_2400329

20. fatty-acid-CoA ligase (tetradecenoate transport via vectoral Co-A coupling) (rxn08451_c0), EC 6.2.1.3
   ATP [cytosol] + CoA [cytosol] + H+ [extracellular space] + tetradecenoate [extracellular space] → H+ [cytosol] + AMP [cytosol] + PPi [cytosol] + Tetradecenoyl-CoA [cytosol]
   Genes: NC_022997_1_2398659_2400329

21. fatty-acid-CoA ligase (hexadecanoate transport via vectoral Co-A coupling) (rxn08452_c0), EC 6.2.1.3
   ATP [cytosol] + CoA [cytosol] + H+ [extracellular space] + Palmitate [extracellular space] → 2 H+ [cytosol] + AMP [cytosol] + PPi [cytosol] + Palmitoyl-CoA [cytosol]
   Genes: NC_022997_1_2398659_2400329

22. fatty-acid-CoA ligase (hexadecenoate transport via vectoral Co-A coupling) (rxn08453_c0), EC 6.2.1.3
   ATP [cytosol] + CoA [cytosol] + H+ [extracellular space] + hexadecenoate [extracellular space] → H+ [cytosol] + AMP [cytosol] + PPi [cytosol] + Hexadecenoyl-CoA [cytosol]
   Genes: NC_022997_1_2398659_2400329

23. fatty-acid-CoA ligase (octadecanoate transport via vectoral Co-A coupling) (rxn08454_c0), EC 6.2.1.3
   ATP [cytosol] + CoA [cytosol] + H+ [extracellular space] + ocdca [extracellular space] → 2 H+ [cytosol] + AMP [cytosol] + PPi [cytosol] + strcoa [cytosol]
   Genes: NC_022997_1_2398659_2400329

24. fatty-acid-CoA ligase (octadecenoate transport via vectoral Co-A coupling) (rxn08455_c0), EC 6.2.1.3
   ATP [cytosol] + CoA [cytosol] + H+ [extracellular space] + octadecenoate [extracellular space] → H+ [cytosol] + AMP [cytosol] + PPi [cytosol] + Octadecenoyl-CoA [cytosol]
   Genes: NC_022997_1_2398659_2400329

25. fatty-acid-CoA ligase (hexanoate transport via vectoral Co-A coupling) (rxn08456_c0), EC 6.2.1.3
   ATP [cytosol] + CoA [cytosol] + H+ [extracellular space] + Hexanoate [extracellular space] → 2 H+ [cytosol] + AMP [cytosol] + PPi [cytosol] + Hexanoyl-CoA [cytosol]
   Genes: NC_022997_1_2398659_2400329

26. fatty-acid-CoA ligase (octanoate transport via vectoral Co-A coupling) (rxn08457_c0), EC 6.2.1.3
   ATP [cytosol] + CoA [cytosol] + H+ [extracellular space] + octanoate [extracellular space] → 2 H+ [cytosol] + AMP [cytosol] + PPi [cytosol] + Octanoyl-CoA [cytosol]
   Genes: NC_022997_1_2398659_2400329

27. fatty-acid--CoA ligase (octadecynoate) (rxn09447_c0), EC 6.2.1.3
   ATP + CoA + octadecynoate → AMP + PPi + Octadecynoyl-CoA  (cytosol)
   Genes: NC_022997_1_2398659_2400329

28. fatty-acyl-ACP hydrolase (rxn09456_c0), EC 3.1.2.14
   H2O + Octadecanoyl-ACP → H+ + ACP + ocdca  (cytosol)

29. acyl-coenzyme A ligase (rxn09449_c0), EC 6.2.1.3
   ATP + CoA + ocdca → H+ + AMP + PPi + strcoa  (cytosol)
   Genes: NC_022997_1_2398659_2400329

30. fatty-acid--CoA ligase (Iso-C16:1) (rxn10019_c0), EC 6.2.1.3
   ATP + CoA + Fatty acid (Iso-C16:1) ⇌ H+ + AMP + PPi + Iso-C16:1 CoA  (cytosol)
   Genes: NC_022997_1_2398659_2400329

31. fatty-acid--CoA ligase (anteiso-C17:1) (rxn10020_c0), EC 6.2.1.3
   ATP + CoA + Fatty acid (Anteiso-C17:1) ⇌ H+ + AMP + PPi + Anteiso-C17:1 CoA  (cytosol)
   Genes: NC_022997_1_2398659_2400329

32. fatty-acid--CoA ligase (Iso-C17:1) (rxn10021_c0), EC 6.2.1.3
   ATP + CoA + Fatty acid (Iso-C17:1) ⇌ H+ + AMP + PPi + Iso-C17:1 CoA  (cytosol)
   Genes: NC_022997_1_2398659_2400329

33. fatty-acid--CoA ligase (Iso-C14:0) (rxn10404_c0), EC 6.2.1.3
   ATP + CoA + fa1 → AMP + PPi + Iso-C14:0 CoA  (cytosol)
   Genes: NC_022997_1_2398659_2400329

34. fatty-acid--CoA ligase (anteiso-C15:0) (rxn10405_c0), EC 6.2.1.3
   ATP + CoA + fa4 → AMP + PPi + Anteiso-C15:0 CoA  (cytosol)
   Genes: NC_022997_1_2398659_2400329

35. fatty-acid--CoA ligase (Iso-C15:0) (rxn10406_c0), EC 6.2.1.3
   ATP + CoA + fa3 → AMP + PPi + Iso-C15:0 CoA  (cytosol)
   Genes: NC_022997_1_2398659_2400329

36. fatty-acid--CoA ligase (Iso-C16:0) (rxn10407_c0), EC 6.2.1.3
   ATP + CoA + fa6 → AMP + PPi + Iso-C16:0 CoA  (cytosol)
   Genes: NC_022997_1_2398659_2400329

37. fatty-acid--CoA ligase (Iso-C17:0) (rxn10409_c0), EC 6.2.1.3
   ATP + CoA + fa11 → AMP + PPi + Iso-C17:0 CoA  (cytosol)
   Genes: NC_022997_1_2398659_2400329

38. acyl coa transferase (c18:1(c9)) (rxn12282_c0), EC 6.2.1.3
   ATP + CoA + Oleate → H+ + AMP + PPi + cis-octadec-9-enoyl-coa  (cytosol)
   Genes: NC_022997_1_2398659_2400329

39. RXN-9548 (rxn34724_c0), EC 3.1.2.14
   H2O + Stearoyl-[acyl-carrier protein] → H+ + ACP + ocdca  (cytosol)

Genes: NC_022997_1_2398659_2400329, NC_022997_1_1657928_1660060, NC_022997_1_739528_737252